2702.172 (emmamglass/Gardnerella_Pangenome): Drug metabolism - other enzymes
Organism: Gardnerella vaginalis
6 reactions and 5 genes.
The model file names no subsystems; reactions are grouped by the subsystem or pathway that their identifiers have in BiGG, VMH, KEGG or MetaCyc, so a group may be only a fragment of its pathway.
Identifiers like psyt:DSAG12_03462 are KEGG genes, often of other species, which seem to stand in for this genome's matching genes.

- Ribose 1-phosphate + 5-FU → 5-Fluorouridine + Phosphate in the cytosol. 5-fluorouridine:phosphate alpha-D-ribosyltransferase (EC 2.4.2.3), encoded by psyt:DSAG12_03462.
- 6-Methylmercaptopurine + PRPP ⇌ 6-Methylthioinosine-5'-monophosphate + PPi + H+ in the cytosol. 6-Methylthiopurine 5'-Monophosphate Ribonucleotide:Diphosphate Phospho-D-Ribosyltransferase (EC 2.4.2.8), encoded by gvg:HMPREF0421_20441.
- Mercaptopurine + PRPP ⇌ 6-Thioinosine 5'-monophosphate + PPi + H+ in the cytosol. 6-Thioinosine 5'-Monophosphate:Diphosphate Phospho-D-Ribosyltransferase (EC 2.4.2.8), encoded by gvg:HMPREF0421_20441.
- 6-Thioinosine 5'-monophosphate + H2O + NAD ⇌ 6-Thioxanthine 5'-monophosphate + NADH + H+ in the cytosol. 6-thioinosine 5'-monophosphate:NAD+ oxidoreductase (EC 1.1.1.205), encoded by gvg:HMPREF0421_20943 or gvg:HMPREF0421_20803.
- H2O + ATP + L-Glutamine + 6-Thioxanthine 5'-monophosphate ⇌ 6-Thioguanosine monophosphate + PPi + AMP + L-Glutamate + 3 H+ in the cytosol. 6-Thioxanthine 5'-Monophosphate:L-Glutamine Amido-Ligase (Amp-Forming) (EC 6.3.5.2), encoded by gvh:HMPREF9231_0973.
- Thioguanine + PRPP ⇌ PPi + H+ + 6-Thioguanosine monophosphate in the cytosol. 6-Thioguanosine Monophosphate:Diphosphate Phospho-D-Ribosyltransferase (EC 2.4.2.8), encoded by gvg:HMPREF0421_20441.